Pathway: 2-Oxocarboxylic acid metabolism - Pseudorhodoplanes sinuspersici
KEGG pathway psin01210
Organism: Pseudorhodoplanes sinuspersici (Prokaryotes > Bacteria > Alphaproteobacteria > Pseudorhodoplanes)
Derived from the reference map by orthology, which does not show that the pathway is active here.
Class: Pathway map

Valine/isoleucine biosynthesis, pyruvate => valine / 2-oxobutanoate => isoleucine (module M00019, complete in this genome):
1. Pyruvate => (S)-2-Acetolactate. (S)-2-Acetolactate + CO2 <=> 2 Pyruvate (R00226, EC 2.2.1.6). Catalysed by acetolactate synthase I/II/III large subunit: CAK95_00790, CAK95_03885, CAK95_06225, CAK95_14660, CAK95_17670, CAK95_25655; acetolactate synthase I/III small subunit: CAK95_14665.
2. (S)-2-Acetolactate <=> 3-Hydroxy-3-methyl-2-oxobutanoic acid (R05071, EC 1.1.1.86). Catalysed by ketol-acid reductoisomerase: CAK95_14700.
3. 3-Hydroxy-3-methyl-2-oxobutanoic acid => (R)-2,3-Dihydroxy-3-methylbutanoate. (R)-2,3-Dihydroxy-3-methylbutanoate + NADP+ <=> 3-Hydroxy-3-methyl-2-oxobutanoic acid + NADPH + H+ (R04440, EC 1.1.1.86). Catalysed by ketol-acid reductoisomerase: CAK95_14700.
* Alternative to steps 2-3: (S)-2-Acetolactate => (R)-2,3-Dihydroxy-3-methylbutanoate. (R)-2,3-Dihydroxy-3-methylbutanoate + NADP+ <=> (S)-2-Acetolactate + NADPH + H+ (R04439, EC 1.1.1.86). Catalysed by ketol-acid reductoisomerase: CAK95_14700.
4. (R)-2,3-Dihydroxy-3-methylbutanoate => 3-Methyl-2-oxobutanoic acid. (R)-2,3-Dihydroxy-3-methylbutanoate <=> 3-Methyl-2-oxobutanoic acid + H2O (R04441, EC 4.2.1.9). Catalysed by dihydroxy-acid dehydratase: CAK95_01860, CAK95_23990.
5. 3-Methyl-2-oxobutanoic acid <=> L-Valine. L-Valine + 2-Oxoglutarate <=> 3-Methyl-2-oxobutanoic acid + L-Glutamate (R01214, EC 2.6.1.42). Catalysed by branched-chain amino acid aminotransferase: CAK95_01650.
6. New starting compound: 2-Oxobutanoate => (S)-2-Aceto-2-hydroxybutanoate. Pyruvate + 2-Oxobutanoate <=> (S)-2-Aceto-2-hydroxybutanoate + CO2 (R08648, EC 2.2.1.6). Catalysed by acetolactate synthase I/II/III large subunit: CAK95_00790, CAK95_03885, CAK95_06225, CAK95_14660, CAK95_17670, CAK95_25655; acetolactate synthase I/III small subunit: CAK95_14665.
7. (S)-2-Aceto-2-hydroxybutanoate <=> (R)-3-Hydroxy-3-methyl-2-oxopentanoate (R05069, EC 1.1.1.86). Catalysed by ketol-acid reductoisomerase: CAK95_14700.
8. (R)-3-Hydroxy-3-methyl-2-oxopentanoate => (R)-2,3-Dihydroxy-3-methylpentanoate. (R)-2,3-Dihydroxy-3-methylpentanoate + NADP+ <=> (R)-3-Hydroxy-3-methyl-2-oxopentanoate + NADPH + H+ (R05068, EC 1.1.1.86). Catalysed by ketol-acid reductoisomerase: CAK95_14700.
9. (R)-2,3-Dihydroxy-3-methylpentanoate => (S)-3-Methyl-2-oxopentanoic acid. (R)-2,3-Dihydroxy-3-methylpentanoate <=> (S)-3-Methyl-2-oxopentanoic acid + H2O (R05070, EC 4.2.1.9). Catalysed by dihydroxy-acid dehydratase: CAK95_01860, CAK95_23990.
10. (S)-3-Methyl-2-oxopentanoic acid <=> L-Isoleucine. L-Isoleucine + 2-Oxoglutarate <=> (S)-3-Methyl-2-oxopentanoic acid + L-Glutamate (R02199, EC 2.6.1.42). Catalysed by branched-chain amino acid aminotransferase: CAK95_01650.

Citrate cycle, first carbon oxidation, oxaloacetate => 2-oxoglutarate (module M00010, complete in this genome):
1. Oxaloacetate + Acetyl-CoA => Citrate. Citrate + CoA <=> Acetyl-CoA + H2O + Oxaloacetate (R00351, EC 2.3.3.1). Catalysed by citrate synthase: CAK95_07145, CAK95_23010.
2. Citrate => Isocitrate. Citrate <=> cis-Aconitate + H2O (R01325, EC 4.2.1.3). Catalysed by aconitate hydratase: CAK95_07545. Then: Isocitrate <=> cis-Aconitate + H2O (R01900, EC 4.2.1.3). Catalysed by aconitate hydratase: CAK95_07545. Alternatively: Citrate <=> Isocitrate (R01324, EC 4.2.1.3). Catalysed by aconitate hydratase: CAK95_07545.
3. Isocitrate => 2-Oxoglutarate. Isocitrate + NADP+ <=> Oxalosuccinate + NADPH + H+ (R01899, EC 1.1.1.42). Catalysed by isocitrate dehydrogenase: CAK95_26515, CAK95_26535. Then: Oxalosuccinate <=> 2-Oxoglutarate + CO2 (R00268, EC 1.1.1.42). Catalysed by isocitrate dehydrogenase: CAK95_26515, CAK95_26535. Alternatively: Isocitrate + NADP+ <=> 2-Oxoglutarate + CO2 + NADPH + H+ (R00267, EC 1.1.1.42). Catalysed by isocitrate dehydrogenase: CAK95_26515, CAK95_26535.

Ornithine biosynthesis, glutamate => ornithine (module M00028, complete in this genome):
1. L-Glutamate => N-Acetyl-L-glutamate. Acetyl-CoA + L-Glutamate <=> CoA + N-Acetyl-L-glutamate (R00259, EC 2.3.1.1). Catalysed by glutamate N-acetyltransferase / amino-acid N-acetyltransferase: CAK95_10440.
2. N-Acetyl-L-glutamate => N-Acetyl-L-glutamate 5-phosphate. ATP + N-Acetyl-L-glutamate <=> ADP + N-Acetyl-L-glutamate 5-phosphate (R02649, EC 2.7.2.8). Catalysed by acetylglutamate kinase: CAK95_12155.
3. N-Acetyl-L-glutamate 5-phosphate => N-Acetyl-L-glutamate 5-semialdehyde. N-Acetyl-L-glutamate 5-semialdehyde + Orthophosphate + NADP+ <=> N-Acetyl-L-glutamate 5-phosphate + NADPH + H+ (R03443, EC 1.2.1.38). Catalysed by N-acetyl-gamma-glutamyl-phosphate reductase: CAK95_24790.
4. N-Acetyl-L-glutamate 5-semialdehyde => N-Acetylornithine. N-Acetylornithine + 2-Oxoglutarate <=> N-Acetyl-L-glutamate 5-semialdehyde + L-Glutamate (R02283, EC 2.6.1.11). Catalysed by acetylornithine/N-succinyldiaminopimelate aminotransferase: CAK95_05840.
5. N-Acetylornithine => L-Ornithine. N-Acetylornithine + H2O <=> Acetate + L-Ornithine (R00669, EC 3.5.1.16). Catalysed by acetylornithine deacetylase: CAK95_16845. Alternatively: N-Acetylornithine + L-Glutamate <=> L-Ornithine + N-Acetyl-L-glutamate (R02282, EC 2.3.1.35). Catalysed by glutamate N-acetyltransferase / amino-acid N-acetyltransferase: CAK95_10440.

Leucine biosynthesis, 2-oxoisovalerate => 2-oxoisocaproate (module M00432, complete in this genome):
1. 3-Methyl-2-oxobutanoic acid + Acetyl-CoA => alpha-Isopropylmalate. alpha-Isopropylmalate + CoA <=> Acetyl-CoA + 3-Methyl-2-oxobutanoic acid + H2O (R01213, EC 2.3.3.13). Catalysed by 2-isopropylmalate synthase: CAK95_14785, CAK95_20030.
2. alpha-Isopropylmalate => (2R,3S)-3-Isopropylmalate. alpha-Isopropylmalate <=> 2-Isopropylmaleate + H2O (R03968, EC 4.2.1.33). Catalysed by 3-isopropylmalate/(R)-2-methylmalate dehydratase large subunit: CAK95_07665; 3-isopropylmalate/(R)-2-methylmalate dehydratase small subunit: CAK95_07705. Then: (2R,3S)-3-Isopropylmalate <=> 2-Isopropylmaleate + H2O (R04001, EC 4.2.1.33). Catalysed by 3-isopropylmalate/(R)-2-methylmalate dehydratase large subunit: CAK95_07665; 3-isopropylmalate/(R)-2-methylmalate dehydratase small subunit: CAK95_07705.
3. (2R,3S)-3-Isopropylmalate => 4-Methyl-2-oxopentanoate. (2R,3S)-3-Isopropylmalate + NAD+ <=> (2S)-2-Isopropyl-3-oxosuccinate + NADH + H+ (R04426, EC 1.1.1.85). Catalysed by 3-isopropylmalate dehydrogenase: CAK95_07775. Then: 4-Methyl-2-oxopentanoate + CO2 <=> (2S)-2-Isopropyl-3-oxosuccinate (R01652). Non-enzymatic.

Ectoine biosynthesis, aspartate => ectoine (module M00033, partly present):
1. L-Aspartate => 4-Phospho-L-aspartate. ATP + L-Aspartate <=> ADP + 4-Phospho-L-aspartate (R00480, EC 2.7.2.4). Catalysed by aspartate kinase: CAK95_10380.
2. 4-Phospho-L-aspartate => L-Aspartate 4-semialdehyde. L-Aspartate 4-semialdehyde + Orthophosphate + NADP+ <=> 4-Phospho-L-aspartate + NADPH + H+ (R02291, EC 1.2.1.11). Catalysed by aspartate-semialdehyde dehydrogenase: CAK95_07730.
3. L-Aspartate 4-semialdehyde => L-2,4-Diaminobutanoate. L-Glutamate + L-Aspartate 4-semialdehyde <=> 2-Oxoglutarate + L-2,4-Diaminobutanoate (R06977, EC 2.6.1.76). Catalysed by diaminobutyrate-2-oxoglutarate transaminase: CAK95_03665.
4. L-2,4-Diaminobutanoate => N(gamma)-Acetyldiaminobutyrate. Reaction R06978. No gene is listed for this step.
5. N(gamma)-Acetyldiaminobutyrate => Ectoine. Reaction R06979. No gene is listed for this step.

Isoleucine biosynthesis, pyruvate => 2-oxobutanoate (module M00535, partly present):
1. Pyruvate => (R)-2-Methylmalate. Reaction R07399. No gene is listed for this step.
2. (R)-2-Methylmalate => 2-Methylmaleate. (R)-2-Methylmalate <=> 2-Methylmaleate + H2O (R03896, EC 4.2.1.35). Catalysed by 3-isopropylmalate/(R)-2-methylmalate dehydratase large subunit: CAK95_07665; 3-isopropylmalate/(R)-2-methylmalate dehydratase small subunit: CAK95_07705.
3. 2-Methylmaleate => D-erythro-3-Methylmalate. 2-Methylmaleate + H2O <=> D-erythro-3-Methylmalate (R03898, EC 4.2.1.35). Catalysed by 3-isopropylmalate/(R)-2-methylmalate dehydratase large subunit: CAK95_07665; 3-isopropylmalate/(R)-2-methylmalate dehydratase small subunit: CAK95_07705.
4. D-erythro-3-Methylmalate => 2-Oxobutanoate. 2-Oxobutanoate + CO2 + NADH + H+ <=> D-erythro-3-Methylmalate + NAD+ (R00994, EC 1.1.1.85). Catalysed by 3-isopropylmalate dehydrogenase: CAK95_07775.

Further reactions:
* Links 2-Oxoglutarate + L-Phenylalanine and L-Glutamate + Phenylpyruvate. L-Phenylalanine + 2-Oxoglutarate <=> Phenylpyruvate + L-Glutamate (R00694, EC 2.6.1.1). Catalysed by aspartate aminotransferase: CAK95_16380.
* Links 2-Oxoglutarate + L-Tyrosine and L-Glutamate + 3-(4-Hydroxyphenyl)pyruvate. L-Tyrosine + 2-Oxoglutarate <=> 3-(4-Hydroxyphenyl)pyruvate + L-Glutamate (R00734, EC 2.6.1.1). Catalysed by aspartate aminotransferase: CAK95_16380.
* 2-Oxoglutarate => Succinyl-CoA. 2 Reduced ferredoxin + Succinyl-CoA + CO2 + 2 H+ <=> 2 Oxidized ferredoxin + 2-Oxoglutarate + CoA (R01197, EC 1.2.7.11, 1.2.7.3). Catalysed by 2-oxoglutarate/2-oxoacid ferredoxin oxidoreductase subunit alpha: CAK95_21470; 2-oxoglutarate/2-oxoacid ferredoxin oxidoreductase subunit beta: CAK95_21465.
* 2-Oxoglutarate => Succinyl-CoA. 2-Oxoglutarate + CoA + NAD+ <=> Succinyl-CoA + CO2 + NADH + H+ (R08549, EC 1.2.1.105). Catalysed by 2-oxoglutarate dehydrogenase E1 component: CAK95_07460; dihydrolipoyl dehydrogenase: CAK95_07450, CAK95_23155; 2-oxoglutarate dehydrogenase E2 component (dihydrolipoamide succinyltransferase): CAK95_07455.
* 2-Oxoadipate => Glutaryl-CoA. 2-Oxoadipate + CoA + NAD+ <=> Glutaryl-CoA + CO2 + NADH + H+ (R01933, EC 1.2.1.-). Catalysed by dihydrolipoyl dehydrogenase: CAK95_07450, CAK95_23155; 2-oxoglutarate dehydrogenase E2 component (dihydrolipoamide succinyltransferase): CAK95_07455.
* Pyruvate => Acetyl-CoA. Pyruvate + CoA + NAD+ <=> Acetyl-CoA + CO2 + NADH + H+ (R00209, EC 1.2.1.104). Catalysed by pyruvate dehydrogenase E1 component subunit alpha: CAK95_23130; pyruvate dehydrogenase E1 component subunit beta: CAK95_23135; pyruvate dehydrogenase E1 component: CAK95_06945; dihydrolipoyl dehydrogenase: CAK95_07450, CAK95_23155; pyruvate dehydrogenase E2 component (dihydrolipoyllysine-residue acetyltransferase): CAK95_16815, CAK95_23140.
* Pyruvate => Acetyl-CoA. 2 Reduced ferredoxin + Acetyl-CoA + CO2 + 2 H+ <=> 2 Oxidized ferredoxin + Pyruvate + CoA (R01196, EC 1.2.7.11). Catalysed by 2-oxoglutarate/2-oxoacid ferredoxin oxidoreductase subunit alpha: CAK95_21470; 2-oxoglutarate/2-oxoacid ferredoxin oxidoreductase subunit beta: CAK95_21465.
* 3-Methyl-2-oxobutanoic acid => 2-Methylpropanoyl-CoA. 3-Methyl-2-oxobutanoic acid + CoA + NAD+ <=> 2-Methylpropanoyl-CoA + CO2 + NADH + H+ (R01210, EC 1.2.1.25). Catalysed by dihydrolipoyl dehydrogenase: CAK95_07450, CAK95_23155.
* 2-Oxobutanoate <=> (S)-2-Aminobutanoate. (S)-2-Aminobutanoate + 2-Oxoglutarate <=> 2-Oxobutanoate + L-Glutamate (R10991, EC 2.6.1.42). Catalysed by branched-chain amino acid aminotransferase: CAK95_01650.
* (S)-3-Methyl-2-oxopentanoic acid => (S)-2-Methylbutanoyl-CoA. (S)-3-Methyl-2-oxopentanoic acid + CoA + NAD+ <=> (S)-2-Methylbutanoyl-CoA + CO2 + NADH + H+ (R03171, EC 1.2.1.25). Catalysed by dihydrolipoyl dehydrogenase: CAK95_07450, CAK95_23155.
* Oxaloacetate <=> L-Aspartate. L-Aspartate + 2-Oxoglutarate <=> Oxaloacetate + L-Glutamate (R00355, EC 2.6.1.1). Catalysed by aspartate aminotransferase: CAK95_16380.
* alpha-Isopropylmalate => (2R,3S)-3-Isopropylmalate. (2R,3S)-3-Isopropylmalate <=> alpha-Isopropylmalate (R10170, EC 4.2.1.33). Catalysed by 3-isopropylmalate/(R)-2-methylmalate dehydratase large subunit: CAK95_07665; 3-isopropylmalate/(R)-2-methylmalate dehydratase small subunit: CAK95_07705.
* (2R,3S)-3-Isopropylmalate => 4-Methyl-2-oxopentanoate. (2R,3S)-3-Isopropylmalate + NAD+ <=> 4-Methyl-2-oxopentanoate + CO2 + NADH + H+ (R10052, EC 1.1.1.85). Catalysed by 3-isopropylmalate dehydrogenase: CAK95_07775.
* 4-Methyl-2-oxopentanoate <=> L-Leucine. L-Leucine + 2-Oxoglutarate <=> 4-Methyl-2-oxopentanoate + L-Glutamate (R01090, EC 2.6.1.42). Catalysed by branched-chain amino acid aminotransferase: CAK95_01650.
* 4-Methyl-2-oxopentanoate => 3-Methylbutanoyl-CoA. 4-Methyl-2-oxopentanoate + CoA + NAD+ <=> 3-Methylbutanoyl-CoA + CO2 + NADH + H+ (R01651, EC 1.2.1.25). Catalysed by dihydrolipoyl dehydrogenase: CAK95_07450, CAK95_23155.
* L-Alanine <=> Pyruvate. L-Alanine + Glyoxylate <=> Pyruvate + Glycine (R00369, EC 2.6.1.44). Catalysed by alanine-glyoxylate transaminase / serine-glyoxylate transaminase / serine-pyruvate transaminase: CAK95_09735.
* 2-(2'-Methylthio)ethylmalic acid <=> 3-(2'-Methylthio)ethylmalic acid (R08620, EC 4.2.1.170). Catalysed by 3-isopropylmalate/(R)-2-methylmalate dehydratase large subunit: CAK95_07665.
* Links 2-Oxo-5-methylthiopentanoic acid and Homomethionine. 2-Oxo-5-methylthiopentanoic acid + L-Amino acid <=> Homomethionine + 2-Oxo acid (R08622, EC 2.6.1.-). Catalysed by branched-chain amino acid aminotransferase: CAK95_01650.
* 2-(3'-Methylthio)propylmalic acid <=> 3-(3'-Methylthio)propylmalic acid (R08624, EC 4.2.1.170). Catalysed by 3-isopropylmalate/(R)-2-methylmalate dehydratase large subunit: CAK95_07665.
* Links 2-Oxo-6-methylthiohexanoic acid and Dihomomethionine. 2-Oxo-6-methylthiohexanoic acid + L-Amino acid <=> Dihomomethionine + 2-Oxo acid (R08626, EC 2.6.1.-). Catalysed by branched-chain amino acid aminotransferase: CAK95_01650.
* 2-(4'-Methylthio)butylmalic acid <=> 3-(4'-Methylthio)butylmalic acid (R08628, EC 4.2.1.170). Catalysed by 3-isopropylmalate/(R)-2-methylmalate dehydratase large subunit: CAK95_07665.
* 2-(5'-Methylthio)pentylmalic acid <=> 3-(5'-Methylthio)pentylmalic acid (R08634, EC 4.2.1.170). Catalysed by 3-isopropylmalate/(R)-2-methylmalate dehydratase large subunit: CAK95_07665.
* 2-(6'-Methylthio)hexylmalic acid <=> 3-(6'-Methylthio)hexylmalic acid (R08641, EC 4.2.1.170). Catalysed by 3-isopropylmalate/(R)-2-methylmalate dehydratase large subunit: CAK95_07665.
* 2-(7'-Methylthio)heptylmalic acid <=> 3-(7'-Methylthio)heptylmalic acid (R08645, EC 4.2.1.170). Catalysed by 3-isopropylmalate/(R)-2-methylmalate dehydratase large subunit: CAK95_07665.

Modules complete in this genome:
* Valine/isoleucine biosynthesis, pyruvate => valine / 2-oxobutanoate => isoleucine (M00019)
* Ornithine biosynthesis, glutamate => ornithine (M00028)
* Citrate cycle, first carbon oxidation, oxaloacetate => 2-oxoglutarate (M00010)
* Citrate cycle, second carbon oxidation, 2-oxoglutarate => oxaloacetate (M00011)
* Leucine biosynthesis, 2-oxoisovalerate => 2-oxoisocaproate (M00432)
* Pyruvate oxidation, pyruvate => acetyl-CoA (M00307)
